A KEGG organism pathway
Organism: Mesomycoplasma hyorhinis SK76 (Prokaryotes > Bacteria > Mycoplasmatota > Mesomycoplasma)
Genes are placed on KEGG's reference pathway by orthology. The organism may not use every step.

## Reaction sequence 1 (genes listed for only part of it)
Step 1: CO2 + D-Ribulose 1,5-bisphosphate => 3-Phospho-D-glycerate. Reaction R00024. No gene is listed for this step.
Step 2: 3-Phospho-D-glycerate => 3-Phospho-D-glyceroyl phosphate. ATP + 3-Phospho-D-glycerate <=> ADP + 3-Phospho-D-glyceroyl phosphate (R01512, EC 2.7.2.3). Catalysed by phosphoglycerate kinase: MOS_492.
Step 3: 3-Phospho-D-glyceroyl phosphate => D-Glyceraldehyde 3-phosphate. D-Glyceraldehyde 3-phosphate + Orthophosphate + NAD+ <=> 3-Phospho-D-glyceroyl phosphate + NADH + H+ (R01061, EC 1.2.1.12). Catalysed by glyceraldehyde 3-phosphate dehydrogenase (phosphorylating): MOS_716.
Step 4: D-Glyceraldehyde 3-phosphate <=> Glycerone phosphate (R01015, EC 5.3.1.1). Catalysed by triosephosphate isomerase (TIM): MOS_180.
Step 5: D-Glyceraldehyde 3-phosphate + Glycerone phosphate => D-Fructose 1,6-bisphosphate. D-Fructose 1,6-bisphosphate <=> Glycerone phosphate + D-Glyceraldehyde 3-phosphate (R01068, EC 4.1.2.13). Catalysed by fructose-bisphosphate aldolase, class II: MOS_105.
Step 6: D-Fructose 1,6-bisphosphate => D-Fructose 6-phosphate. Reaction R00762. No gene is listed for this step.
Step 7: D-Fructose 6-phosphate + D-Glyceraldehyde 3-phosphate <=> D-Erythrose 4-phosphate + D-Xylulose 5-phosphate (R01067, EC 2.2.1.1). Catalysed by transketolase: MOS_405.
Step 8: D-Erythrose 4-phosphate + Glycerone phosphate => Sedoheptulose 1,7-bisphosphate. Sedoheptulose 1,7-bisphosphate <=> Glycerone phosphate + D-Erythrose 4-phosphate (R01829, EC 4.1.2.13). Catalysed by fructose-bisphosphate aldolase, class II: MOS_105.
Step 9: From the product of step 7: D-Erythrose 4-phosphate + D-Fructose 6-phosphate => Sedoheptulose 7-phosphate + D-Glyceraldehyde 3-phosphate. Reaction R08575. No gene is listed for this step.
Step 10: From the product of step 8: Sedoheptulose 1,7-bisphosphate => Sedoheptulose 7-phosphate. Reaction R01845. No gene is listed for this step.
Step 11: Sedoheptulose 7-phosphate + D-Glyceraldehyde 3-phosphate <=> D-Ribose 5-phosphate + D-Xylulose 5-phosphate (R01641, EC 2.2.1.1). Catalysed by transketolase: MOS_405.
Step 12: D-Ribose 5-phosphate <=> D-Ribulose 5-phosphate (R01056, EC 5.3.1.6). Catalysed by ribose 5-phosphate isomerase B: MOS_742.
Step 13: From the product of step 11: D-Xylulose 5-phosphate => D-Ribulose 5-phosphate. D-Ribulose 5-phosphate <=> D-Xylulose 5-phosphate (R01529, EC 5.1.3.1). Catalysed by ribulose-phosphate 3-epimerase: MOS_471.
Step 14: D-Ribulose 5-phosphate => D-Ribulose 1,5-bisphosphate. Reaction R01523. No gene is listed for this step.

This pathway is Carbon fixation in photosynthetic organisms - Mesomycoplasma hyorhinis SK76.
KEGG pathway mhs00710
Class: Metabolism > Energy metabolism
